One subsystem of Path2Models BMID000000142628, a genome-scale metabolic model of Helicobacter pylori 83: 2 reactions and 1 gene.
The model assigns no subsystems; reactions are grouped by the KEGG pathway of their KEGG reaction, so a group may be only a fragment of its pathway. Arrows are two-way because the pipeline did not curate directions.

1. 2-phenylacetamide amidohydrolase, EC 3.5.1.4
   H(+) + H2O + 2-phenylacetamide <=> H(+) + NH4(+) + phenylacetate  (intracellular)
   Genes: HMPREF0462_0351
   KEGG R02540

2. R05551, EC 3.5.1.4, 3.5.1.49
   H2O + acrylamide <=> acrylate + NH4(+)  (intracellular)
   Genes: HMPREF0462_0351
   KEGG R05551

Subsystem: Styrene degradation